Lipopolysaccharide biosynthesis in Escherichia coli MP021017 12
Subsystem of AGORA2 Escherichia coli MP021017 12, a genome-scale metabolic model of Escherichia coli MP021017 12, version 2.01. It holds 30 reactions and 29 genes.

- D-Arabinose 5-phosphate + H2O + Phosphoenolpyruvate <-> 3-Deoxy-D-manno-octulosonate 8-phosphate + phosphate in the cytosol. 3-deoxy-D-manno-octulosonic-acid 8-phosphate synthease, reversible (EC 2.5.1.55), encoded by ECMP02101712_RS17265.
- H2O + 3-Deoxy-D-manno-octulosonate 8-phosphate -> 3-Deoxy-D-manno-2-octulosonate + phosphate in the cytosol. 3-deoxy-manno-octulosonate-8-phosphatase (EC 3.1.3.45), encoded by ECMP02101712_RS07470.
- CTP + 3-Deoxy-D-manno-2-octulosonate -> CMP-3-deoxy-D-manno-octulosonate + Diphosphate in the cytosol. 3-deoxy-manno-octulosonate cytidylyltransferase (EC 2.7.7.38), encoded by (WP_001408862.1 or ECMP02101712_RS18730) or (ECMP02101712_RS22020 or WP_000922446.1).
- CMP-3-deoxy-D-manno-octulosonate + KDO-lipid IV(A) <-> CMP + H+ + KDO(2)-lipid IV(A) in the cytosol. 3-deoxy-D-manno-octulosonic acid transferase (EC 2.4.99.13), no gene assigned.
- Dodecanoyl-ACP (n-C12:0ACP) + KDO(2)-lipid IV(A) -> acyl carrier protein + KDO(2)-lipid IV(A) with laurate in the cytosol. Endotoxin Synthesis (lauroyl transferase) (EC 2.3.1.-), encoded by WP_001409016.1 or ECMP02101712_RS19790 or ECMP02101712_RS14025 or ECMP02101712_RS18080.
- KDO(2)-lipid IV(A) with laurate + Myristoyl-ACP (n-C14:0ACP) -> acyl carrier protein + KDO(2)-lipid (A) in the cytosol. Endotoxin Synthesis (myristoyl transferase) (EC 2.3.1.-), no gene assigned.
- ADP-L-glycero-D-manno-heptose + KDO(2)-lipid (A) -> ADP + H+ + heptosyl-kdo2-lipidA in the cytosol. heptosyltransferase I (LPS core synthesis) (EC 2.4.1.-), encoded by ECMP02101712_RS05435.
- ADP-L-glycero-D-manno-heptose + heptosyl-kdo2-lipidA -> ADP + H+ + heptosyl-heptosyl-kdo2-lipidA in the cytosol. heptosyltransferase II (LPS core synthesis) (EC 2.4.1.-), encoded by ECMP02101712_RS05440.
- ATP + heptosyl-heptosyl-kdo2-lipidA -> ADP + H+ + phospho-heptosyl-heptosyl-kdo2-lipidA in the cytosol. LPS heptose kinase I (LPS core synthesis) (EC 2.7.1.166), encoded by ECMP02101712_RS05410.
- ADP-L-glycero-D-manno-heptose + phospho-heptosyl-heptosyl-kdo2-lipidA -> ADP + H+ + heptosyl-phospho-heptosyl-heptosyl-kdo2-lipidA in the cytosol. heptosyltransferase III (LPS core synthesis) (EC 2.4.1.-), encoded by ECMP02101712_RS05400.
- ATP + heptosyl-phospho-heptosyl-heptosyl-kdo2-lipidA -> ADP + H+ + phospho-heptosyl-phospho-heptosyl-heptosyl-kdo2-lipidA in the cytosol. LPS heptose kinase II (LPS core synthesis) (EC 2.7.1.167), encoded by ECMP02101712_RS05425.
- CMP-3-deoxy-D-manno-octulosonate + phospho-heptosyl-phospho-heptosyl-heptosyl-kdo2-lipidA -> CMP + H+ + kdo-phospho-heptosyl-phospho-heptosyl-heptosyl-kdo2-lipidA in the cytosol. 3-deoxy-D-manno-octulosonic acid transferase III (LPS core biosynthesis) (EC 2.4.99.12), no gene assigned.
- dTDP-L-rhamnose + kdo-phospho-heptosyl-phospho-heptosyl-heptosyl-kdo2-lipidA -> dTDP + H+ + inner core oligosaccharide lipid A (E coli) in the cytosol. rhamnosyltransferase I (LPS core biosynthesis) (EC 2.4.1.-), no gene assigned.
- inner core oligosaccharide lipid A (E coli) + UDPglucose -> glucosyl-inner core oligosaccharide lipid A + H+ + UDP in the cytosol. glucosyltransferase I (LPS core synthesis) (EC 2.4.1.-), encoded by ECMP02101712_RS05405.
- glucosyl-inner core oligosaccharide lipid A + UDPglucose -> galactosyl-glucosyl-inner core oligosaccharide lipid A + H+ + UDP in the cytosol. galactosyltransferase I (LPS core synthesis) (EC 2.4.1.-), no gene assigned.
- galactosyl-glucosyl-inner core oligosaccharide lipid A + UDPglucose -> glucosyl-galactosyl-glucosyl-inner core oligosaccharide lipid A + H+ + UDP in the cytosol. glucosyltransferase II (LPS core synthesis) (EC 2.4.1.-), no gene assigned.
- glucosyl-galactosyl-glucosyl-inner core oligosaccharide lipid A + UDPglucose -> glucosyl-glucosyl-galactosyl-glucosyl-inner core oligosaccharide lipid A + H+ + UDP in the cytosol. glucosyltransferase III (LPS core synthesis) (EC 2.4.1.-), encoded by ECMP02101712_RS05430.
- ADP-L-glycero-D-manno-heptose + glucosyl-glucosyl-galactosyl-glucosyl-inner core oligosaccharide lipid A -> ADP + core oligosaccharide lipid A + H+ in the cytosol. heptosyltransferase IV (LPS core synthesis) (EC 2.4.1.56), no gene assigned.
- CMP-3-deoxy-D-manno-octulosonate + 2,3,23-Tetrakis(beta-hydroxymyristoyl)-D-glucosaminyl-1,6-beta-D-glucosamine 1,4-bisphosphate -> CMP + H+ + KDO-lipid IV(A) in the cytosol. 3-deoxy-D-manno-octulosonic acid transferase (EC 2.4.99.12), no gene assigned.
- Sedoheptulose 7-phosphate <-> D-Glycero-D-manno-heptose 7-phosphate in the cytosol. sedoheptulose 7-phosphate isomerase (reversible) (EC 5.3.1.-), no gene assigned.
- ATP + D-Glycero-D-manno-heptose 7-phosphate -> ADP + D-Glycero-D-manno-heptose 1,7-bisphosphate + H+ in the cytosol. D-glycero-D-manno-heptose 7-phosphate kinase (EC 2.7.1.167, 2.7.7.70), no gene assigned.
- D-Glycero-D-manno-heptose 1,7-bisphosphate + H2O -> D-Glycero-D-manno-heptose 1-phosphate + phosphate in the cytosol. D-glycero-D-manno-heptose 1,7-bisphosphate phosphatase (EC 3.1.3.82, 3.1.3.83), encoded by ECMP02101712_RS21890 or WP_001301338.1.
- ATP + D-Glycero-D-manno-heptose 1-phosphate + H+ -> ADP-D-glycero-D-manno-heptose + Diphosphate in the cytosol. D-glycero-D-manno-hepose 1-phosphate adenyltransferase (EC 2.7.1.167, 2.7.7.70), no gene assigned.
- ADP-D-glycero-D-manno-heptose -> ADP-L-glycero-D-manno-heptose in the cytosol. ADP-D-glycero-D-manno-heptose epimerase (EC 5.1.3.20), encoded by ECMP02101712_RS05445 or WP_001685892.1.
- dTDP-4-dehydro-6-deoxy-L-mannose(2-) + H+ + NADPH <-> dTDP-L-rhamnose + NADP+ in the cytosol. dTDP-4-dehydrorhamnose reductase, reversible (EC 1.1.1.133), no gene assigned.
- H2O + UDP-3-O-(3-hydroxytetradecanoyl)-N-acetylglucosamine -> Acetate + UDP-3-O-(3-hydroxytetradecanoyl)-D-glucosamine in the cytosol. UDP-3-O-acetylglucosamine deacetylase (EC 3.5.1.108), encoded by WP_000595482.1 or ECMP02101712_RS22395.
- (R)-3-Hydroxytetradecanoyl-[acyl-carrier protein] + UDP-3-O-(3-hydroxytetradecanoyl)-D-glucosamine -> acyl carrier protein + H+ + UDP-2,3-bis(3-hydroxytetradecanoyl)glucosamine in the cytosol. UDP-3-O-(3-hydroxymyristoyl)glucosamine acyltransferase (EC 2.3.1.191), encoded by ECMP02101712_RS22000.
- 2,3-Bis(3-hydroxytetradecanoyl)-beta-D-glucosaminyl 1-phosphate + UDP-2,3-bis(3-hydroxytetradecanoyl)glucosamine -> H+ + Lipid A Disaccharide + UDP in the cytosol. Lipid A disaccaride synthase (EC 2.4.1.182), encoded by WP_000139667.1 or ECMP02101712_RS21985.
- ATP + Lipid A Disaccharide -> ADP + H+ + 2,3,23-Tetrakis(beta-hydroxymyristoyl)-D-glucosaminyl-1,6-beta-D-glucosamine 1,4-bisphosphate in the cytosol. Tetraacyldisaccharide 4kinase (EC 2.7.1.130), encoded by WP_001408861.1 or ECMP02101712_RS18745.
- H2O + UDP-2,3-bis(3-hydroxytetradecanoyl)glucosamine -> 2 H+ + 2,3-Bis(3-hydroxytetradecanoyl)-beta-D-glucosaminyl 1-phosphate + UMP in the cytosol. UDP-sugar hydrolase (EC 3.6.1.45), encoded by ECMP02101712_RS00165.

Genes: ECMP02101712_RS05445, WP_001685892.1, WP_001409016.1, ECMP02101712_RS19790, ECMP02101712_RS14025, ECMP02101712_RS18080, ECMP02101712_RS05405, ECMP02101712_RS05430, ECMP02101712_RS21890, WP_001301338.1, ECMP02101712_RS05410, ECMP02101712_RS05425, ECMP02101712_RS05435, ECMP02101712_RS05440, ECMP02101712_RS05400, WP_001408862.1, ECMP02101712_RS18730, ECMP02101712_RS22020, WP_000922446.1, ECMP02101712_RS07470, ECMP02101712_RS17265, WP_000139667.1, ECMP02101712_RS21985, WP_001408861.1, ECMP02101712_RS18745, ECMP02101712_RS22000, WP_000595482.1, ECMP02101712_RS22395, ECMP02101712_RS00165